One subsystem of AGORA2 Streptococcus pneumoniae TIGR4, a genome-scale metabolic model of Streptococcus pneumoniae TIGR4, version 2.01: 15 reactions and 10 genes.

1. 5-deoxyadenosine nuclosidase
   5-Deoxyadenosine + H2O → 5-deoxyribose + Adenine  (cytosol)

2. Adenosylmethionine Decarboxylase, EC 4.1.1.50
   S-Adenosyl-L-methionine + H+ → S-Adenosylmethioninamine + CO2  (cytosol)

3. Arginine deiminase, EC 3.5.3.6
   L-arginine + H2O → L-citrulline + Ammonium  (cytosol)
   Genes: SP_RS10955

4. arginine decarboxylase, EC 4.1.1.19
   L-arginine + H+ → agmatinium(2+) + CO2  (cytosol)
   Genes: SP_RS04525

5. Agmantine deiminase, EC 3.5.3.12
   agmatinium(2+) + H2O → N-Carbamoylputrescine + Ammonium  (cytosol)
   Genes: SP_RS04555

6. N-Carbamoylputrescine amidase, EC 3.5.1.53
   H2O + 2 H+ + N-Carbamoylputrescine → CO2 + Ammonium + Putrescine  (cytosol)

7. Carbamate kinase, EC 2.7.2.2
   ATP + CO2 + Ammonium ⇌ ADP + Carbamoyl phosphate + 2 H+  (cytosol)
   Genes: SP_RS10965

8. L-Erythro-4-Hydroxyglutamate:2-Oxoglutarate Aminotransferase, EC 2.6.1.1
   2-Oxoglutarate + erythro-4-hydroxy-L-glutamate(1-) → 4-hydroxy-2-oxoglutarate(2-) + L-glutamate  (cytosol)
   Genes: SP_RS07605

9. 2-dehydro-3-deoxy-phosphogluconate aldolase, EC 4.1.2.14
   4-hydroxy-2-oxoglutarate(2-) ⇌ glyoxylate + Pyruvate  (cytosol)
   Genes: SP_RS01540 and SP_RS01540

10. glutamate 5-kinase, EC 2.7.2.11
   ATP + L-glutamate → ADP + L-Glutamate 5-phosphate  (cytosol)
   Genes: 170187.11.976.peg

11. Glutamate-5-semialdehyde dehydrogenase, reversible, EC 1.2.1.41
   L-Glutamate 5-phosphate + H+ + NADPH ⇌ L-Glutamate 5-semialdehyde + NADP+ + phosphate  (cytosol)
   Genes: 170187.11.977.peg

12. methylthioadenosine nucleosidase, EC 3.2.2.16
   5-Methylthioadenosine + H2O → 5-Methylthio-D-ribose + Adenine  (cytosol)
   Genes: SP_RS04915 and SP_RS04915

13. ornithine transaminase, EC 2.6.1.13
   2-Oxoglutarate + Ornithine → L-Glutamate 5-semialdehyde + L-glutamate  (cytosol)

14. L-ProlineNADP+ 5-oxidoreductase, EC 1.5.1.2
   NADP+ + L-proline ⇌ 1-Pyrroline-5-carboxylate + 2 H+ + NADPH  (cytosol)
   Genes: SP_RS04615

15. L-ProlineNAD+ 5-Oxidoreductase, EC 1.5.1.2, 1.5.99.8
   NAD+ + L-proline → 1-Pyrroline-5-carboxylate + 2 H+ + NADH  (cytosol)
   Genes: SP_RS04615

Genes: SP_RS04555, SP_RS10955, SP_RS04525, SP_RS10965, SP_RS01540, SP_RS07605, 170187.11.977.peg, 170187.11.976.peg, SP_RS04915, SP_RS04615

Subsystem: Arginine and proline metabolism